Cardiolipin Biosynthesis CL(18:1(11Z)/18:0/22:5(7Z,10Z,13Z,16Z,19Z)/22:5(4Z,7Z,10Z,13Z,16Z)) (SMP0028533, PW029410)

Organism: Homo sapiens
Category: Metabolite Pathway / Metabolic

Summary:
Cardiolipin (CL) is an important component of the inner mitochondrial membrane where it constitutes about 20% of the total lipid composition. It is essential for the optimal function of numerous enzymes that are involved in mitochondrial energy metabolism. (Wikipedia) Cardiolipin biosynthesis occurs mainly in the mitochondria, but there also exists an alternative synthesis route for CDP-diacylglycerol that takes place in the endoplasmic reticulum. This second route may supplement this pathway. All membrane-localized enzymes are coloured dark green in the image. First, dihydroxyacetone phosphate (or glycerone phosphate) from glycolysis is used by the cytosolic enzyme glycerol-3-phosphate dehydrogenase [NAD(+)] to synthesize sn-glycerol 3-phosphate. Second, the mitochondrial outer membrane enzyme glycerol-3-phosphate acyltransferase esterifies an acyl-group to the sn-1 position of sn-glycerol 3-phosphate to form 1-acyl-sn-glycerol 3-phosphate (lysophosphatidic acid or LPA). Third, the enzyme 1-acyl-sn-glycerol-3-phosphate acyltransferase converts LPA into phosphatidic acid (PA or 1,2-diacyl-sn-glycerol 3-phosphate) by esterifying an acyl-group to the sn-2 position of the glycerol backbone. PA is then transferred to the inner mitochondrial membrane to continue cardiolipin synthesis. Fourth, magnesium-dependent phosphatidate cytidylyltransferase catalyzes the conversion of PA into CDP-diacylglycerol. Fifth, CDP-diacylglycerol--glycerol-3-phosphate 3-phosphatidyltransferase synthesizes phosphatidylglycerophosphate (PGP). Sixth, phosphatidylglycerophosphatase and protein-tyrosine phosphatase dephosphorylates PGP to form phosphatidylglycerol (PG). Last, cardiolipin synthase catalyzes the synthesis of cardiolipin by transferring a phosphatidyl group from a second CDP-diacylglycerol to PG. It requires a divalent metal cation cofactor.

Reactions and transport:
1. NADH + Dihydroxyacetone phosphate + Hydrogen Ion => NAD + Glycerol 3-phosphate; catalyst: Glycerol-3-phosphate dehydrogenase [NAD(+)], cytoplasmic (GPD1)
2. Glycerol 3-phosphate + cis-Vaccenoyl-CoA => Coenzyme A + LPA(18:1(11Z)/0:0); catalyst: Glycerol-3-phosphate acyltransferase 1, mitochondrial (GPAM)
3. Stearoyl-CoA + LPA(18:1(11Z)/0:0) => Coenzyme A + PA(18:1(11Z)/18:0); catalyst: 1-acyl-sn-glycerol-3-phosphate acyltransferase epsilon (AGPAT5)
4. Cytidine triphosphate + PA(18:1(11Z)/18:0) => CDP-DG(18:1(11Z)/18:0) + Pyrophosphate; catalyst: Phosphatidate cytidylyltransferase 2 (CDS2); EC 2.7.7.41
5. CDP-DG(18:1(11Z)/18:0) + Glycerol 3-phosphate => Cytidine monophosphate + PGP(18:1(11Z)/18:0); catalyst: CDP-diacylglycerol--glycerol-3-phosphate 3-phosphatidyltransferase, mitochondrial (PGS1); EC 2.7.8.5
6. Water + PGP(18:1(11Z)/18:0) => Phosphate + PG(18:1(11Z)/18:0); catalyst: Phosphatidylglycerophosphatase and protein-tyrosine phosphatase 1 (PTPMT1)
7. CDP-DG(22:5(7Z,10Z,13Z,16Z,19Z)/22:5(4Z,7Z,10Z,13Z,16Z)) + PG(18:1(11Z)/18:0) => Cytidine monophosphate + CL(18:1(11Z)/18:0/22:5(7Z,10Z,13Z,16Z,19Z)/22:5(4Z,7Z,10Z,13Z,16Z)); catalyst: Cardiolipin synthase (CRLS1)

Linked pathways:
Glycolysis via Dihydroxyacetone phosphate

Proteins:
Phosphatidate cytidylyltransferase 2 (CDS2, O95674); Cardiolipin synthase (CRLS1, Q9UJA2); CDP-diacylglycerol--glycerol-3-phosphate 3-phosphatidyltransferase, mitochondrial (PGS1, Q32NB8); Glycerol-3-phosphate acyltransferase 1, mitochondrial (GPAM, Q9HCL2); Glycerol-3-phosphate dehydrogenase [NAD(+)], cytoplasmic (GPD1, P21695); Phosphatidylglycerophosphatase and protein-tyrosine phosphatase 1 (PTPMT1, Q8WUK0); 1-acyl-sn-glycerol-3-phosphate acyltransferase epsilon (AGPAT5, Q9NUQ2)

Metabolites:
CDP-DG(18:1(11Z)/18:0); CDP-DG(22:5(7Z,10Z,13Z,16Z,19Z)/22:5(4Z,7Z,10Z,13Z,16Z)); CL(18:1(11Z)/18:0/22:5(7Z,10Z,13Z,16Z,19Z)/22:5(4Z,7Z,10Z,13Z,16Z)); Coenzyme A; Cytidine monophosphate; Cytidine triphosphate; Dihydroxyacetone phosphate; Glycerol 3-phosphate; Hydrogen Ion; LPA(18:1(11Z)/0:0); NAD; NADH; PA(18:1(11Z)/18:0); PG(18:1(11Z)/18:0); PGP(18:1(11Z)/18:0); Phosphate; Pyrophosphate; Stearoyl-CoA; Water; cis-Vaccenoyl-CoA

References:
PMID 16678169, PMID 21173190, PMID 22409430, PMID 18238778, PMID 16460752, PMID 24549054, PMID 7772607, PMID 14702039, PMID 17974005